One subsystem of iTH366_modified_tewari (Nexia23/Plasmodium_abs_FBA), a genome-scale metabolic model of an organism or community that the file does not name: 14 reactions and 10 genes.

1. Phosphoglucomutase, EC 5.4.2.2, 5.4.2.5, 5.4.2.8
   D-Glucose-1-phosphate <=> D-Glucose-6-phosphate  (cyto)
   Genes: PF10_0122

2. glucose-6-phosphate dehydrogenase, EC 1.1.1.363, 1.1.1.49
   D-Glucose-6-phosphate + Nicotinamide-adenine-dinucleotide-phosphate <=> 6-phospho-D-glucono-1-5-lactone + H + Nicotinamide-adenine-dinucleotide-phosphate-reduced  (cyto)
   Genes: PF14_0511

3. 6-phosphogluconolactonase, EC 3.1.1.31
   6-phospho-D-glucono-1-5-lactone + H2O => 6-Phospho-D-gluconate + H  (cyto)
   Genes: PF14_0511

4. phosphogluconate dehydrogenase (decarboxylating), EC 1.1.1.351, 1.1.1.44
   6-Phospho-D-gluconate + Nicotinamide-adenine-dinucleotide-phosphate => CO2 + Nicotinamide-adenine-dinucleotide-phosphate-reduced + D-Ribulose-5-phosphate  (cyto)
   Genes: PF14_0520

5. Ribulose-phosphate 3-epimerase, EC 5.1.3.1
   D-Ribulose-5-phosphate <=> D-Xylulose-5-phosphate  (cyto)
   Genes: PFL0960w

6. transketolase, EC 2.2.1.1
   alpha-D-Ribose-5-phosphate + D-Xylulose-5-phosphate <=> Glyceraldehyde-3-phosphate + Sedoheptulose-7-phosphate  (cyto)
   Genes: PFF0530w

7. transaldolase, EC 2.2.1.2
   Glyceraldehyde-3-phosphate + Sedoheptulose-7-phosphate <=> D-Erythrose-4-phosphate + D-Fructose-6-phosphate  (cyto)

8. transketolase, EC 2.2.1.1
   D-Erythrose-4-phosphate + D-Xylulose-5-phosphate <=> D-Fructose-6-phosphate + Glyceraldehyde-3-phosphate  (cyto)
   Genes: PFF0530w

9. Ribose-5-phosphate isomerase, EC 5.3.1.6
   alpha-D-Ribose-5-phosphate <=> D-Ribulose-5-phosphate  (cyto)
   Genes: PFE0730c

10. Deoxyribose-phosphate aldolase, EC 4.1.2.4
   2-Deoxy-D-ribose-5-phosphate => Acetaldehyde + Glyceraldehyde-3-phosphate  (cyto)
   Genes: PF10_0210

11. Phosphoglucomutase
   alpha-D-Ribose-1-phosphate <=> alpha-D-Ribose-5-phosphate  (cyto)
   Genes: PF10_0122

12. ribose-phosphate diphosphokinase, EC 2.7.6.1
   ATP + alpha-D-Ribose-5-phosphate <=> AMP + H + 5-Phospho-alpha-D-ribose-1-diphosphate  (cyto)
   Genes: (PF13_0143) or (PF13_0157)

13. Ribose 1-phosphokinase
   ATP + alpha-D-Ribose-1-phosphate => ADP + H + D-Ribose-1-5-bisphosphate  (cyto)

14. gluconokinase, EC 2.7.1.12
   ATP + D-Gluconate => 6-Phospho-D-gluconate + ADP + H  (cyto)
   Genes: PF13_0269

Genes: PF10_0122, PF10_0210, PF14_0511, PF14_0520, PF13_0143, PF13_0157, PFL0960w, PFE0730c, PFF0530w, PF13_0269

Subsystem: Carbohydrates PentosePhosphateCycle